One subsystem of Model Exported from COBRA Toolbox (emilpaulitz/PCM), a genome-scale metabolic model of an organism or community that the file does not name: 5926 reactions and 125 genes (part 47 of 223).

reaction | equation | compartment | EC | gene rule | PMID
photosystem II | 2 H2O, water [chloroplast] + 4 H+, proton [chloroplast] + 4 Photon [chloroplast] + 2 Plastoquinone-9 [chloroplast] + 0.00847227 prot_G00024 [chloroplast] + 0.00585607 prot_G00137 [chloroplast] + 0.00852701 prot_G00232 [chloroplast] + 0.0043989 prot_G00284 [chloroplast] + 0.00411388 prot_G00503 [chloroplast] + 0.00354605 prot_G00579 [chloroplast] + 0.00334461 prot_G00816 [chloroplast] + 0.00747528 prot_G01199 [chloroplast] + 0.0106338 prot_G01365 [chloroplast] + 0.0118793 prot_G01589 [chloroplast] + 0.0170967 prot_G01601 [chloroplast] + 0.0266649 prot_G01619 [chloroplast] + 0.0033811 prot_G01684 [chloroplast] + 0.0144323 prot_P56761 [chloroplast] + 0.00342562 prot_P56779 [chloroplast] + 0.00150243 prot_P56781 [chloroplast] + 0.0025454 prot_P56782 [chloroplast] + 0.00239724 prot_P56790 [chloroplast] + 0.00163125 prot_P60129 [chloroplast] + 0.00139477 prot_P61839 [chloroplast] + 0.00161446 prot_P62095 [chloroplast] + 0.00152104 prot_P62100 [chloroplast] + 0.00138054 prot_P62109 [chloroplast] + 0.00172321 prot_P62113 [chloroplast] => O2, oxygen [chloroplast] + 4 H+, proton [thylakoidLumen] + 2 Plastoquinol-9 [chloroplast] | several | 1.10.3.9 | ATTanz_1_CG10300 and ATTanz_1_CG10500 and ATTanz_1_CG11030 and ATTanz_1_CG11570 and ATTanz_1_1G15490 and ATTanz_1_1G42390 and ATTanz_1_1G59910 and ATTanz_1_1G70640 and ATTanz_1_2G14190 and ATTanz_1_2G29960 and ATTanz_1_3G30260 and ATTanz_1_4G14150 and ATTanz_1_5G66040 and AtCg00070 and AtCg00080 and AtCg00220 and AtCg00270 and AtCg00300 and AtCg00550 and AtCg00560 and AtCg00570 and AtCg00580 and AtCg00690 and AtCg00700 | -
photosystem II | 2 H2O, water [chloroplast] + 4 H+, proton [chloroplast] + 4 Photon [chloroplast] + 2 Plastoquinone-9 [chloroplast] + 0.00847227 prot_G00024 [chloroplast] + 0.00585607 prot_G00137 [chloroplast] + 0.00852701 prot_G00232 [chloroplast] + 0.0043989 prot_G00284 [chloroplast] + 0.00411388 prot_G00503 [chloroplast] + 0.00354605 prot_G00579 [chloroplast] + 0.00334461 prot_G00816 [chloroplast] + 0.00721216 prot_G01079 [chloroplast] + 0.0106338 prot_G01365 [chloroplast] + 0.0170967 prot_G01639 [chloroplast] + 0.0033811 prot_G01664 [chloroplast] + 0.0118793 prot_G01761 [chloroplast] + 0.014829 prot_G01779 [chloroplast] + 0.0144323 prot_P56761 [chloroplast] + 0.00342562 prot_P56779 [chloroplast] + 0.00150243 prot_P56781 [chloroplast] + 0.0025454 prot_P56782 [chloroplast] + 0.00239724 prot_P56790 [chloroplast] + 0.00163125 prot_P60129 [chloroplast] + 0.00139477 prot_P61839 [chloroplast] + 0.00161446 prot_P62095 [chloroplast] + 0.00152104 prot_P62100 [chloroplast] + 0.00138054 prot_P62109 [chloroplast] + 0.00172321 prot_P62113 [chloroplast] => O2, oxygen [chloroplast] + 4 H+, proton [thylakoidLumen] + 2 Plastoquinol-9 [chloroplast] | several | 1.10.3.9 | ATTanz_1_CG10430 and ATTanz_1_CG10930 and ATTanz_1_CG11260 and ATTanz_1_CG12230 and ATTanz_1_1G15490 and ATTanz_1_1G42390 and ATTanz_1_1G59910 and ATTanz_1_1G70640 and ATTanz_1_2G14190 and ATTanz_1_2G29960 and ATTanz_1_3G30260 and ATTanz_1_4G28350 and ATTanz_1_5G66040 and AtCg00070 and AtCg00080 and AtCg00220 and AtCg00270 and AtCg00300 and AtCg00550 and AtCg00560 and AtCg00570 and AtCg00580 and AtCg00690 and AtCg00700 | -
photosystem II | 2 H2O, water [chloroplast] + 4 H+, proton [chloroplast] + 4 Photon [chloroplast] + 2 Plastoquinone-9 [chloroplast] + 0.00847227 prot_G00024 [chloroplast] + 0.00585607 prot_G00137 [chloroplast] + 0.00852701 prot_G00232 [chloroplast] + 0.0043989 prot_G00284 [chloroplast] + 0.00411388 prot_G00503 [chloroplast] + 0.00354605 prot_G00579 [chloroplast] + 0.00334461 prot_G00816 [chloroplast] + 0.00747528 prot_G01199 [chloroplast] + 0.0106338 prot_G01365 [chloroplast] + 0.0266649 prot_G01619 [chloroplast] + 0.0118793 prot_G01706 [chloroplast] + 0.0033811 prot_G01765 [chloroplast] + 0.0167511 prot_G01767 [chloroplast] + 0.0144323 prot_P56761 [chloroplast] + 0.00342562 prot_P56779 [chloroplast] + 0.00150243 prot_P56781 [chloroplast] + 0.0025454 prot_P56782 [chloroplast] + 0.00239724 prot_P56790 [chloroplast] + 0.00163125 prot_P60129 [chloroplast] + 0.00139477 prot_P61839 [chloroplast] + 0.00161446 prot_P62095 [chloroplast] + 0.00152104 prot_P62100 [chloroplast] + 0.00138054 prot_P62109 [chloroplast] + 0.00172321 prot_P62113 [chloroplast] => O2, oxygen [chloroplast] + 4 H+, proton [thylakoidLumen] + 2 Plastoquinol-9 [chloroplast] | several | 1.10.3.9 | ATTanz_1_CG10190 and ATTanz_1_CG10500 and ATTanz_1_CG11350 and ATTanz_1_CG11360 and ATTanz_1_1G15490 and ATTanz_1_1G42390 and ATTanz_1_1G59910 and ATTanz_1_1G70640 and ATTanz_1_2G14190 and ATTanz_1_2G29960 and ATTanz_1_3G30260 and ATTanz_1_4G14150 and ATTanz_1_5G66040 and AtCg00070 and AtCg00080 and AtCg00220 and AtCg00270 and AtCg00300 and AtCg00550 and AtCg00560 and AtCg00570 and AtCg00580 and AtCg00690 and AtCg00700 | -
photosystem II | 2 H2O, water [chloroplast] + 4 H+, proton [chloroplast] + 4 Photon [chloroplast] + 2 Plastoquinone-9 [chloroplast] + 0.00847227 prot_G00024 [chloroplast] + 0.00585607 prot_G00137 [chloroplast] + 0.00852701 prot_G00232 [chloroplast] + 0.0043989 prot_G00284 [chloroplast] + 0.00411388 prot_G00503 [chloroplast] + 0.00354605 prot_G00579 [chloroplast] + 0.00334461 prot_G00816 [chloroplast] + 0.00747528 prot_G01199 [chloroplast] + 0.0106338 prot_G01365 [chloroplast] + 0.0266649 prot_G01619 [chloroplast] + 0.0033811 prot_G01664 [chloroplast] + 0.0118793 prot_G01706 [chloroplast] + 0.0170967 prot_G01731 [chloroplast] + 0.0144323 prot_P56761 [chloroplast] + 0.00342562 prot_P56779 [chloroplast] + 0.00150243 prot_P56781 [chloroplast] + 0.0025454 prot_P56782 [chloroplast] + 0.00239724 prot_P56790 [chloroplast] + 0.00163125 prot_P60129 [chloroplast] + 0.00139477 prot_P61839 [chloroplast] + 0.00161446 prot_P62095 [chloroplast] + 0.00152104 prot_P62100 [chloroplast] + 0.00138054 prot_P62109 [chloroplast] + 0.00172321 prot_P62113 [chloroplast] => O2, oxygen [chloroplast] + 4 H+, proton [thylakoidLumen] + 2 Plastoquinol-9 [chloroplast] | several | 1.10.3.9 | ATTanz_1_CG10190 and ATTanz_1_CG10500 and ATTanz_1_CG11260 and ATTanz_1_CG11450 and ATTanz_1_1G15490 and ATTanz_1_1G42390 and ATTanz_1_1G59910 and ATTanz_1_1G70640 and ATTanz_1_2G14190 and ATTanz_1_2G29960 and ATTanz_1_3G30260 and ATTanz_1_4G14150 and ATTanz_1_5G66040 and AtCg00070 and AtCg00080 and AtCg00220 and AtCg00270 and AtCg00300 and AtCg00550 and AtCg00560 and AtCg00570 and AtCg00580 and AtCg00690 and AtCg00700 | -
photosystem II | 2 H2O, water [chloroplast] + 4 H+, proton [chloroplast] + 4 Photon [chloroplast] + 2 Plastoquinone-9 [chloroplast] + 0.00847227 prot_G00024 [chloroplast] + 0.00585607 prot_G00137 [chloroplast] + 0.00852701 prot_G00232 [chloroplast] + 0.0043989 prot_G00284 [chloroplast] + 0.00411388 prot_G00503 [chloroplast] + 0.00354605 prot_G00579 [chloroplast] + 0.00334461 prot_G00816 [chloroplast] + 0.00747528 prot_G01199 [chloroplast] + 0.0106338 prot_G01365 [chloroplast] + 0.0266649 prot_G01619 [chloroplast] + 0.0170967 prot_G01673 [chloroplast] + 0.0118793 prot_G01706 [chloroplast] + 0.0033811 prot_G01722 [chloroplast] + 0.0144323 prot_P56761 [chloroplast] + 0.00342562 prot_P56779 [chloroplast] + 0.00150243 prot_P56781 [chloroplast] + 0.0025454 prot_P56782 [chloroplast] + 0.00239724 prot_P56790 [chloroplast] + 0.00163125 prot_P60129 [chloroplast] + 0.00139477 prot_P61839 [chloroplast] + 0.00161446 prot_P62095 [chloroplast] + 0.00152104 prot_P62100 [chloroplast] + 0.00138054 prot_P62109 [chloroplast] + 0.00172321 prot_P62113 [chloroplast] => O2, oxygen [chloroplast] + 4 H+, proton [thylakoidLumen] + 2 Plastoquinol-9 [chloroplast] | several | 1.10.3.9 | ATTanz_1_CG10190 and ATTanz_1_CG10500 and ATTanz_1_CG11250 and ATTanz_1_CG11460 and ATTanz_1_1G15490 and ATTanz_1_1G42390 and ATTanz_1_1G59910 and ATTanz_1_1G70640 and ATTanz_1_2G14190 and ATTanz_1_2G29960 and ATTanz_1_3G30260 and ATTanz_1_4G14150 and ATTanz_1_5G66040 and AtCg00070 and AtCg00080 and AtCg00220 and AtCg00270 and AtCg00300 and AtCg00550 and AtCg00560 and AtCg00570 and AtCg00580 and AtCg00690 and AtCg00700 | -
photosystem II | 2 H2O, water [chloroplast] + 4 H+, proton [chloroplast] + 4 Photon [chloroplast] + 2 Plastoquinone-9 [chloroplast] + 0.00847227 prot_G00024 [chloroplast] + 0.00585607 prot_G00137 [chloroplast] + 0.00852701 prot_G00232 [chloroplast] + 0.0043989 prot_G00284 [chloroplast] + 0.00411388 prot_G00503 [chloroplast] + 0.00354605 prot_G00579 [chloroplast] + 0.00334461 prot_G00816 [chloroplast] + 0.00747528 prot_G01199 [chloroplast] + 0.0106338 prot_G01365 [chloroplast] + 0.0170967 prot_G01673 [chloroplast] + 0.0033811 prot_G01684 [chloroplast] + 0.0266649 prot_G01698 [chloroplast] + 0.0118793 prot_G01726 [chloroplast] + 0.0144323 prot_P56761 [chloroplast] + 0.00342562 prot_P56779 [chloroplast] + 0.00150243 prot_P56781 [chloroplast] + 0.0025454 prot_P56782 [chloroplast] + 0.00239724 prot_P56790 [chloroplast] + 0.00163125 prot_P60129 [chloroplast] + 0.00139477 prot_P61839 [chloroplast] + 0.00161446 prot_P62095 [chloroplast] + 0.00152104 prot_P62100 [chloroplast] + 0.00138054 prot_P62109 [chloroplast] + 0.00172321 prot_P62113 [chloroplast] => O2, oxygen [chloroplast] + 4 H+, proton [thylakoidLumen] + 2 Plastoquinol-9 [chloroplast] | several | 1.10.3.9 | ATTanz_1_CG10040 and ATTanz_1_CG10540 and ATTanz_1_CG11250 and ATTanz_1_CG11570 and ATTanz_1_1G15490 and ATTanz_1_1G42390 and ATTanz_1_1G59910 and ATTanz_1_1G70640 and ATTanz_1_2G14190 and ATTanz_1_2G29960 and ATTanz_1_3G30260 and ATTanz_1_4G14150 and ATTanz_1_5G66040 and AtCg00070 and AtCg00080 and AtCg00220 and AtCg00270 and AtCg00300 and AtCg00550 and AtCg00560 and AtCg00570 and AtCg00580 and AtCg00690 and AtCg00700 | -
photosystem II | 2 H2O, water [chloroplast] + 4 H+, proton [chloroplast] + 4 Photon [chloroplast] + 2 Plastoquinone-9 [chloroplast] + 0.00847227 prot_G00024 [chloroplast] + 0.00585607 prot_G00137 [chloroplast] + 0.00852701 prot_G00232 [chloroplast] + 0.0043989 prot_G00284 [chloroplast] + 0.00411388 prot_G00503 [chloroplast] + 0.00354605 prot_G00579 [chloroplast] + 0.00334461 prot_G00816 [chloroplast] + 0.00747528 prot_G01199 [chloroplast] + 0.0106338 prot_G01365 [chloroplast] + 0.0106965 prot_G01588 [chloroplast] + 0.0033811 prot_G01636 [chloroplast] + 0.0266649 prot_G01698 [chloroplast] + 0.0170967 prot_G01731 [chloroplast] + 0.0144323 prot_P56761 [chloroplast] + 0.00342562 prot_P56779 [chloroplast] + 0.00150243 prot_P56781 [chloroplast] + 0.0025454 prot_P56782 [chloroplast] + 0.00239724 prot_P56790 [chloroplast] + 0.00163125 prot_P60129 [chloroplast] + 0.00139477 prot_P61839 [chloroplast] + 0.00161446 prot_P62095 [chloroplast] + 0.00152104 prot_P62100 [chloroplast] + 0.00138054 prot_P62109 [chloroplast] + 0.00172321 prot_P62113 [chloroplast] => O2, oxygen [chloroplast] + 4 H+, proton [thylakoidLumen] + 2 Plastoquinol-9 [chloroplast] | several | 1.10.3.9 | ATTanz_1_CG10360 and ATTanz_1_CG10540 and ATTanz_1_CG11040 and ATTanz_1_CG11450 and ATTanz_1_1G15490 and ATTanz_1_1G42390 and ATTanz_1_1G59910 and ATTanz_1_1G70640 and ATTanz_1_2G14190 and ATTanz_1_2G29960 and ATTanz_1_3G30260 and ATTanz_1_4G14150 and ATTanz_1_5G66040 and AtCg00070 and AtCg00080 and AtCg00220 and AtCg00270 and AtCg00300 and AtCg00550 and AtCg00560 and AtCg00570 and AtCg00580 and AtCg00690 and AtCg00700 | -
photosystem II | 2 H2O, water [chloroplast] + 4 H+, proton [chloroplast] + 4 Photon [chloroplast] + 2 Plastoquinone-9 [chloroplast] + 0.00847227 prot_G00024 [chloroplast] + 0.00585607 prot_G00137 [chloroplast] + 0.00852701 prot_G00232 [chloroplast] + 0.0043989 prot_G00284 [chloroplast] + 0.00411388 prot_G00503 [chloroplast] + 0.00354605 prot_G00579 [chloroplast] + 0.00334461 prot_G00816 [chloroplast] + 0.00747528 prot_G01199 [chloroplast] + 0.0106338 prot_G01365 [chloroplast] + 0.0106965 prot_G01588 [chloroplast] + 0.0170967 prot_G01601 [chloroplast] + 0.0266649 prot_G01698 [chloroplast] + 0.0033811 prot_G01722 [chloroplast] + 0.0144323 prot_P56761 [chloroplast] + 0.00342562 prot_P56779 [chloroplast] + 0.00150243 prot_P56781 [chloroplast] + 0.0025454 prot_P56782 [chloroplast] + 0.00239724 prot_P56790 [chloroplast] + 0.00163125 prot_P60129 [chloroplast] + 0.00139477 prot_P61839 [chloroplast] + 0.00161446 prot_P62095 [chloroplast] + 0.00152104 prot_P62100 [chloroplast] + 0.00138054 prot_P62109 [chloroplast] + 0.00172321 prot_P62113 [chloroplast] => O2, oxygen [chloroplast] + 4 H+, proton [thylakoidLumen] + 2 Plastoquinol-9 [chloroplast] | several | 1.10.3.9 | ATTanz_1_CG10360 and ATTanz_1_CG10540 and ATTanz_1_CG11030 and ATTanz_1_CG11460 and ATTanz_1_1G15490 and ATTanz_1_1G42390 and ATTanz_1_1G59910 and ATTanz_1_1G70640 and ATTanz_1_2G14190 and ATTanz_1_2G29960 and ATTanz_1_3G30260 and ATTanz_1_4G14150 and ATTanz_1_5G66040 and AtCg00070 and AtCg00080 and AtCg00220 and AtCg00270 and AtCg00300 and AtCg00550 and AtCg00560 and AtCg00570 and AtCg00580 and AtCg00690 and AtCg00700 | -
photosystem II | 2 H2O, water [chloroplast] + 4 H+, proton [chloroplast] + 4 Photon [chloroplast] + 2 Plastoquinone-9 [chloroplast] + 0.00847227 prot_G00024 [chloroplast] + 0.00585607 prot_G00137 [chloroplast] + 0.00852701 prot_G00232 [chloroplast] + 0.0043989 prot_G00284 [chloroplast] + 0.00411388 prot_G00503 [chloroplast] + 0.00354605 prot_G00579 [chloroplast] + 0.00334461 prot_G00816 [chloroplast] + 0.00747528 prot_G01199 [chloroplast] + 0.0106338 prot_G01365 [chloroplast] + 0.0106965 prot_G01588 [chloroplast] + 0.0170967 prot_G01601 [chloroplast] + 0.0033811 prot_G01684 [chloroplast] + 0.014829 prot_G01779 [chloroplast] + 0.0144323 prot_P56761 [chloroplast] + 0.00342562 prot_P56779 [chloroplast] + 0.00150243 prot_P56781 [chloroplast] + 0.0025454 prot_P56782 [chloroplast] + 0.00239724 prot_P56790 [chloroplast] + 0.00163125 prot_P60129 [chloroplast] + 0.00139477 prot_P61839 [chloroplast] + 0.00161446 prot_P62095 [chloroplast] + 0.00152104 prot_P62100 [chloroplast] + 0.00138054 prot_P62109 [chloroplast] + 0.00172321 prot_P62113 [chloroplast] => O2, oxygen [chloroplast] + 4 H+, proton [thylakoidLumen] + 2 Plastoquinol-9 [chloroplast] | several | 1.10.3.9 | ATTanz_1_CG10360 and ATTanz_1_CG10430 and ATTanz_1_CG11030 and ATTanz_1_CG11570 and ATTanz_1_1G15490 and ATTanz_1_1G42390 and ATTanz_1_1G59910 and ATTanz_1_1G70640 and ATTanz_1_2G14190 and ATTanz_1_2G29960 and ATTanz_1_3G30260 and ATTanz_1_4G14150 and ATTanz_1_5G66040 and AtCg00070 and AtCg00080 and AtCg00220 and AtCg00270 and AtCg00300 and AtCg00550 and AtCg00560 and AtCg00570 and AtCg00580 and AtCg00690 and AtCg00700 | -
photosystem II | 2 H2O, water [chloroplast] + 4 H+, proton [chloroplast] + 4 Photon [chloroplast] + 2 Plastoquinone-9 [chloroplast] + 0.00847227 prot_G00024 [chloroplast] + 0.00585607 prot_G00137 [chloroplast] + 0.00852701 prot_G00232 [chloroplast] + 0.0043989 prot_G00284 [chloroplast] + 0.00411388 prot_G00503 [chloroplast] + 0.00354605 prot_G00579 [chloroplast] + 0.00334461 prot_G00816 [chloroplast] + 0.00747528 prot_G01199 [chloroplast] + 0.0106338 prot_G01365 [chloroplast] + 0.0118793 prot_G01589 [chloroplast] + 0.0170967 prot_G01639 [chloroplast] + 0.0033811 prot_G01684 [chloroplast] + 0.0266649 prot_G01696 [chloroplast] + 0.0144323 prot_P56761 [chloroplast] + 0.00342562 prot_P56779 [chloroplast] + 0.00150243 prot_P56781 [chloroplast] + 0.0025454 prot_P56782 [chloroplast] + 0.00239724 prot_P56790 [chloroplast] + 0.00163125 prot_P60129 [chloroplast] + 0.00139477 prot_P61839 [chloroplast] + 0.00161446 prot_P62095 [chloroplast] + 0.00152104 prot_P62100 [chloroplast] + 0.00138054 prot_P62109 [chloroplast] + 0.00172321 prot_P62113 [chloroplast] => O2, oxygen [chloroplast] + 4 H+, proton [thylakoidLumen] + 2 Plastoquinol-9 [chloroplast] | several | 1.10.3.9 | ATTanz_1_CG10300 and ATTanz_1_CG10590 and ATTanz_1_CG10930 and ATTanz_1_CG11570 and ATTanz_1_1G15490 and ATTanz_1_1G42390 and ATTanz_1_1G59910 and ATTanz_1_1G70640 and ATTanz_1_2G14190 and ATTanz_1_2G29960 and ATTanz_1_3G30260 and ATTanz_1_4G14150 and ATTanz_1_5G66040 and AtCg00070 and AtCg00080 and AtCg00220 and AtCg00270 and AtCg00300 and AtCg00550 and AtCg00560 and AtCg00570 and AtCg00580 and AtCg00690 and AtCg00700 | -
photosystem II | 2 H2O, water [chloroplast] + 4 H+, proton [chloroplast] + 4 Photon [chloroplast] + 2 Plastoquinone-9 [chloroplast] + 0.00847227 prot_G00024 [chloroplast] + 0.00585607 prot_G00137 [chloroplast] + 0.00852701 prot_G00232 [chloroplast] + 0.0043989 prot_G00284 [chloroplast] + 0.00411388 prot_G00503 [chloroplast] + 0.00354605 prot_G00579 [chloroplast] + 0.00334461 prot_G00816 [chloroplast] + 0.00747528 prot_G01199 [chloroplast] + 0.0106338 prot_G01365 [chloroplast] + 0.0033811 prot_G01664 [chloroplast] + 0.0266649 prot_G01696 [chloroplast] + 0.0118793 prot_G01706 [chloroplast] + 0.0167511 prot_G01767 [chloroplast] + 0.0144323 prot_P56761 [chloroplast] + 0.00342562 prot_P56779 [chloroplast] + 0.00150243 prot_P56781 [chloroplast] + 0.0025454 prot_P56782 [chloroplast] + 0.00239724 prot_P56790 [chloroplast] + 0.00163125 prot_P60129 [chloroplast] + 0.00139477 prot_P61839 [chloroplast] + 0.00161446 prot_P62095 [chloroplast] + 0.00152104 prot_P62100 [chloroplast] + 0.00138054 prot_P62109 [chloroplast] + 0.00172321 prot_P62113 [chloroplast] => O2, oxygen [chloroplast] + 4 H+, proton [thylakoidLumen] + 2 Plastoquinol-9 [chloroplast] | several | 1.10.3.9 | ATTanz_1_CG10190 and ATTanz_1_CG10590 and ATTanz_1_CG11260 and ATTanz_1_CG11350 and ATTanz_1_1G15490 and ATTanz_1_1G42390 and ATTanz_1_1G59910 and ATTanz_1_1G70640 and ATTanz_1_2G14190 and ATTanz_1_2G29960 and ATTanz_1_3G30260 and ATTanz_1_4G14150 and ATTanz_1_5G66040 and AtCg00070 and AtCg00080 and AtCg00220 and AtCg00270 and AtCg00300 and AtCg00550 and AtCg00560 and AtCg00570 and AtCg00580 and AtCg00690 and AtCg00700 | -
photosystem II | 2 H2O, water [chloroplast] + 4 H+, proton [chloroplast] + 4 Photon [chloroplast] + 2 Plastoquinone-9 [chloroplast] + 0.00847227 prot_G00024 [chloroplast] + 0.00585607 prot_G00137 [chloroplast] + 0.00852701 prot_G00232 [chloroplast] + 0.0043989 prot_G00284 [chloroplast] + 0.00411388 prot_G00503 [chloroplast] + 0.00354605 prot_G00579 [chloroplast] + 0.00334461 prot_G00816 [chloroplast] + 0.00747528 prot_G01199 [chloroplast] + 0.0106338 prot_G01365 [chloroplast] + 0.0170967 prot_G01673 [chloroplast] + 0.0266649 prot_G01696 [chloroplast] + 0.0118793 prot_G01706 [chloroplast] + 0.0033811 prot_G01765 [chloroplast] + 0.0144323 prot_P56761 [chloroplast] + 0.00342562 prot_P56779 [chloroplast] + 0.00150243 prot_P56781 [chloroplast] + 0.0025454 prot_P56782 [chloroplast] + 0.00239724 prot_P56790 [chloroplast] + 0.00163125 prot_P60129 [chloroplast] + 0.00139477 prot_P61839 [chloroplast] + 0.00161446 prot_P62095 [chloroplast] + 0.00152104 prot_P62100 [chloroplast] + 0.00138054 prot_P62109 [chloroplast] + 0.00172321 prot_P62113 [chloroplast] => O2, oxygen [chloroplast] + 4 H+, proton [thylakoidLumen] + 2 Plastoquinol-9 [chloroplast] | several | 1.10.3.9 | ATTanz_1_CG10190 and ATTanz_1_CG10590 and ATTanz_1_CG11250 and ATTanz_1_CG11360 and ATTanz_1_1G15490 and ATTanz_1_1G42390 and ATTanz_1_1G59910 and ATTanz_1_1G70640 and ATTanz_1_2G14190 and ATTanz_1_2G29960 and ATTanz_1_3G30260 and ATTanz_1_4G14150 and ATTanz_1_5G66040 and AtCg00070 and AtCg00080 and AtCg00220 and AtCg00270 and AtCg00300 and AtCg00550 and AtCg00560 and AtCg00570 and AtCg00580 and AtCg00690 and AtCg00700 | -
photosystem II | 2 H2O, water [chloroplast] + 4 H+, proton [chloroplast] + 4 Photon [chloroplast] + 2 Plastoquinone-9 [chloroplast] + 0.00847227 prot_G00024 [chloroplast] + 0.00585607 prot_G00137 [chloroplast] + 0.00852701 prot_G00232 [chloroplast] + 0.0043989 prot_G00284 [chloroplast] + 0.00411388 prot_G00503 [chloroplast] + 0.00354605 prot_G00579 [chloroplast] + 0.00334461 prot_G00816 [chloroplast] + 0.00721216 prot_G01079 [chloroplast] + 0.0106338 prot_G01365 [chloroplast] + 0.0162694 prot_G01576 [chloroplast] + 0.0033811 prot_G01722 [chloroplast] + 0.0118793 prot_G01761 [chloroplast] + 0.014829 prot_G01779 [chloroplast] + 0.0144323 prot_P56761 [chloroplast] + 0.00342562 prot_P56779 [chloroplast] + 0.00150243 prot_P56781 [chloroplast] + 0.0025454 prot_P56782 [chloroplast] + 0.00239724 prot_P56790 [chloroplast] + 0.00163125 prot_P60129 [chloroplast] + 0.00139477 prot_P61839 [chloroplast] + 0.00161446 prot_P62095 [chloroplast] + 0.00152104 prot_P62100 [chloroplast] + 0.00138054 prot_P62109 [chloroplast] + 0.00172321 prot_P62113 [chloroplast] => O2, oxygen [chloroplast] + 4 H+, proton [thylakoidLumen] + 2 Plastoquinol-9 [chloroplast] | several | 1.10.3.9 | ATTanz_1_CG10430 and ATTanz_1_CG10730 and ATTanz_1_CG11460 and ATTanz_1_CG12230 and ATTanz_1_1G15490 and ATTanz_1_1G42390 and ATTanz_1_1G59910 and ATTanz_1_1G70640 and ATTanz_1_2G14190 and ATTanz_1_2G29960 and ATTanz_1_3G30260 and ATTanz_1_4G28350 and ATTanz_1_5G66040 and AtCg00070 and AtCg00080 and AtCg00220 and AtCg00270 and AtCg00300 and AtCg00550 and AtCg00560 and AtCg00570 and AtCg00580 and AtCg00690 and AtCg00700 | -
photosystem II | 2 H2O, water [chloroplast] + 4 H+, proton [chloroplast] + 4 Photon [chloroplast] + 2 Plastoquinone-9 [chloroplast] + 0.00847227 prot_G00024 [chloroplast] + 0.00585607 prot_G00137 [chloroplast] + 0.00852701 prot_G00232 [chloroplast] + 0.0043989 prot_G00284 [chloroplast] + 0.00411388 prot_G00503 [chloroplast] + 0.00354605 prot_G00579 [chloroplast] + 0.00334461 prot_G00816 [chloroplast] + 0.00747528 prot_G01199 [chloroplast] + 0.0106338 prot_G01365 [chloroplast] + 0.0266649 prot_G01696 [chloroplast] + 0.0118793 prot_G01706 [chloroplast] + 0.0170967 prot_G01731 [chloroplast] + 0.0033811 prot_G01740 [chloroplast] + 0.0144323 prot_P56761 [chloroplast] + 0.00342562 prot_P56779 [chloroplast] + 0.00150243 prot_P56781 [chloroplast] + 0.0025454 prot_P56782 [chloroplast] + 0.00239724 prot_P56790 [chloroplast] + 0.00163125 prot_P60129 [chloroplast] + 0.00139477 prot_P61839 [chloroplast] + 0.00161446 prot_P62095 [chloroplast] + 0.00152104 prot_P62100 [chloroplast] + 0.00138054 prot_P62109 [chloroplast] + 0.00172321 prot_P62113 [chloroplast] => O2, oxygen [chloroplast] + 4 H+, proton [thylakoidLumen] + 2 Plastoquinol-9 [chloroplast] | several | 1.10.3.9 | ATTanz_1_CG10190 and ATTanz_1_CG10590 and ATTanz_1_CG11160 and ATTanz_1_CG11450 and ATTanz_1_1G15490 and ATTanz_1_1G42390 and ATTanz_1_1G59910 and ATTanz_1_1G70640 and ATTanz_1_2G14190 and ATTanz_1_2G29960 and ATTanz_1_3G30260 and ATTanz_1_4G14150 and ATTanz_1_5G66040 and AtCg00070 and AtCg00080 and AtCg00220 and AtCg00270 and AtCg00300 and AtCg00550 and AtCg00560 and AtCg00570 and AtCg00580 and AtCg00690 and AtCg00700 | -
photosystem II | 2 H2O, water [chloroplast] + 4 H+, proton [chloroplast] + 4 Photon [chloroplast] + 2 Plastoquinone-9 [chloroplast] + 0.00847227 prot_G00024 [chloroplast] + 0.00585607 prot_G00137 [chloroplast] + 0.00852701 prot_G00232 [chloroplast] + 0.0043989 prot_G00284 [chloroplast] + 0.00411388 prot_G00503 [chloroplast] + 0.00354605 prot_G00579 [chloroplast] + 0.00334461 prot_G00816 [chloroplast] + 0.00747528 prot_G01199 [chloroplast] + 0.0106338 prot_G01365 [chloroplast] + 0.0266649 prot_G01696 [chloroplast] + 0.0118793 prot_G01706 [chloroplast] + 0.0170967 prot_G01717 [chloroplast] + 0.0033811 prot_G01722 [chloroplast] + 0.0144323 prot_P56761 [chloroplast] + 0.00342562 prot_P56779 [chloroplast] + 0.00150243 prot_P56781 [chloroplast] + 0.0025454 prot_P56782 [chloroplast] + 0.00239724 prot_P56790 [chloroplast] + 0.00163125 prot_P60129 [chloroplast] + 0.00139477 prot_P61839 [chloroplast] + 0.00161446 prot_P62095 [chloroplast] + 0.00152104 prot_P62100 [chloroplast] + 0.00138054 prot_P62109 [chloroplast] + 0.00172321 prot_P62113 [chloroplast] => O2, oxygen [chloroplast] + 4 H+, proton [thylakoidLumen] + 2 Plastoquinol-9 [chloroplast] | several | 1.10.3.9 | ATTanz_1_CG10190 and ATTanz_1_CG10590 and ATTanz_1_CG11150 and ATTanz_1_CG11460 and ATTanz_1_1G15490 and ATTanz_1_1G42390 and ATTanz_1_1G59910 and ATTanz_1_1G70640 and ATTanz_1_2G14190 and ATTanz_1_2G29960 and ATTanz_1_3G30260 and ATTanz_1_4G14150 and ATTanz_1_5G66040 and AtCg00070 and AtCg00080 and AtCg00220 and AtCg00270 and AtCg00300 and AtCg00550 and AtCg00560 and AtCg00570 and AtCg00580 and AtCg00690 and AtCg00700 | -
photosystem II | 2 H2O, water [chloroplast] + 4 H+, proton [chloroplast] + 4 Photon [chloroplast] + 2 Plastoquinone-9 [chloroplast] + 0.00847227 prot_G00024 [chloroplast] + 0.00585607 prot_G00137 [chloroplast] + 0.00852701 prot_G00232 [chloroplast] + 0.0043989 prot_G00284 [chloroplast] + 0.00411388 prot_G00503 [chloroplast] + 0.00354605 prot_G00579 [chloroplast] + 0.00334461 prot_G00816 [chloroplast] + 0.00747528 prot_G01199 [chloroplast] + 0.0106338 prot_G01365 [chloroplast] + 0.0266649 prot_G01698 [chloroplast] + 0.0118793 prot_G01726 [chloroplast] + 0.0170967 prot_G01731 [chloroplast] + 0.0033811 prot_G01765 [chloroplast] + 0.0144323 prot_P56761 [chloroplast] + 0.00342562 prot_P56779 [chloroplast] + 0.00150243 prot_P56781 [chloroplast] + 0.0025454 prot_P56782 [chloroplast] + 0.00239724 prot_P56790 [chloroplast] + 0.00163125 prot_P60129 [chloroplast] + 0.00139477 prot_P61839 [chloroplast] + 0.00161446 prot_P62095 [chloroplast] + 0.00152104 prot_P62100 [chloroplast] + 0.00138054 prot_P62109 [chloroplast] + 0.00172321 prot_P62113 [chloroplast] => O2, oxygen [chloroplast] + 4 H+, proton [thylakoidLumen] + 2 Plastoquinol-9 [chloroplast] | several | 1.10.3.9 | ATTanz_1_CG10040 and ATTanz_1_CG10540 and ATTanz_1_CG11360 and ATTanz_1_CG11450 and ATTanz_1_1G15490 and ATTanz_1_1G42390 and ATTanz_1_1G59910 and ATTanz_1_1G70640 and ATTanz_1_2G14190 and ATTanz_1_2G29960 and ATTanz_1_3G30260 and ATTanz_1_4G14150 and ATTanz_1_5G66040 and AtCg00070 and AtCg00080 and AtCg00220 and AtCg00270 and AtCg00300 and AtCg00550 and AtCg00560 and AtCg00570 and AtCg00580 and AtCg00690 and AtCg00700 | -
photosystem II | 2 H2O, water [chloroplast] + 4 H+, proton [chloroplast] + 4 Photon [chloroplast] + 2 Plastoquinone-9 [chloroplast] + 0.00847227 prot_G00024 [chloroplast] + 0.00585607 prot_G00137 [chloroplast] + 0.00852701 prot_G00232 [chloroplast] + 0.0043989 prot_G00284 [chloroplast] + 0.00411388 prot_G00503 [chloroplast] + 0.00354605 prot_G00579 [chloroplast] + 0.00334461 prot_G00816 [chloroplast] + 0.00747528 prot_G01199 [chloroplast] + 0.0106338 prot_G01365 [chloroplast] + 0.0266649 prot_G01698 [chloroplast] + 0.0033811 prot_G01722 [chloroplast] + 0.0118793 prot_G01726 [chloroplast] + 0.0167511 prot_G01767 [chloroplast] + 0.0144323 prot_P56761 [chloroplast] + 0.00342562 prot_P56779 [chloroplast] + 0.00150243 prot_P56781 [chloroplast] + 0.0025454 prot_P56782 [chloroplast] + 0.00239724 prot_P56790 [chloroplast] + 0.00163125 prot_P60129 [chloroplast] + 0.00139477 prot_P61839 [chloroplast] + 0.00161446 prot_P62095 [chloroplast] + 0.00152104 prot_P62100 [chloroplast] + 0.00138054 prot_P62109 [chloroplast] + 0.00172321 prot_P62113 [chloroplast] => O2, oxygen [chloroplast] + 4 H+, proton [thylakoidLumen] + 2 Plastoquinol-9 [chloroplast] | several | 1.10.3.9 | ATTanz_1_CG10040 and ATTanz_1_CG10540 and ATTanz_1_CG11350 and ATTanz_1_CG11460 and ATTanz_1_1G15490 and ATTanz_1_1G42390 and ATTanz_1_1G59910 and ATTanz_1_1G70640 and ATTanz_1_2G14190 and ATTanz_1_2G29960 and ATTanz_1_3G30260 and ATTanz_1_4G14150 and ATTanz_1_5G66040 and AtCg00070 and AtCg00080 and AtCg00220 and AtCg00270 and AtCg00300 and AtCg00550 and AtCg00560 and AtCg00570 and AtCg00580 and AtCg00690 and AtCg00700 | -
photosystem II | 2 H2O, water [chloroplast] + 4 H+, proton [chloroplast] + 4 Photon [chloroplast] + 2 Plastoquinone-9 [chloroplast] + 0.00847227 prot_G00024 [chloroplast] + 0.00585607 prot_G00137 [chloroplast] + 0.00852701 prot_G00232 [chloroplast] + 0.0043989 prot_G00284 [chloroplast] + 0.00411388 prot_G00503 [chloroplast] + 0.00354605 prot_G00579 [chloroplast] + 0.00334461 prot_G00816 [chloroplast] + 0.00747528 prot_G01199 [chloroplast] + 0.0106338 prot_G01365 [chloroplast] + 0.0033811 prot_G01684 [chloroplast] + 0.0118793 prot_G01726 [chloroplast] + 0.0167511 prot_G01767 [chloroplast] + 0.014829 prot_G01779 [chloroplast] + 0.0144323 prot_P56761 [chloroplast] + 0.00342562 prot_P56779 [chloroplast] + 0.00150243 prot_P56781 [chloroplast] + 0.0025454 prot_P56782 [chloroplast] + 0.00239724 prot_P56790 [chloroplast] + 0.00163125 prot_P60129 [chloroplast] + 0.00139477 prot_P61839 [chloroplast] + 0.00161446 prot_P62095 [chloroplast] + 0.00152104 prot_P62100 [chloroplast] + 0.00138054 prot_P62109 [chloroplast] + 0.00172321 prot_P62113 [chloroplast] => O2, oxygen [chloroplast] + 4 H+, proton [thylakoidLumen] + 2 Plastoquinol-9 [chloroplast] | several | 1.10.3.9 | ATTanz_1_CG10040 and ATTanz_1_CG10430 and ATTanz_1_CG11350 and ATTanz_1_CG11570 and ATTanz_1_1G15490 and ATTanz_1_1G42390 and ATTanz_1_1G59910 and ATTanz_1_1G70640 and ATTanz_1_2G14190 and ATTanz_1_2G29960 and ATTanz_1_3G30260 and ATTanz_1_4G14150 and ATTanz_1_5G66040 and AtCg00070 and AtCg00080 and AtCg00220 and AtCg00270 and AtCg00300 and AtCg00550 and AtCg00560 and AtCg00570 and AtCg00580 and AtCg00690 and AtCg00700 | -
photosystem II | 2 H2O, water [chloroplast] + 4 H+, proton [chloroplast] + 4 Photon [chloroplast] + 2 Plastoquinone-9 [chloroplast] + 0.00847227 prot_G00024 [chloroplast] + 0.00585607 prot_G00137 [chloroplast] + 0.00852701 prot_G00232 [chloroplast] + 0.0043989 prot_G00284 [chloroplast] + 0.00411388 prot_G00503 [chloroplast] + 0.00354605 prot_G00579 [chloroplast] + 0.00334461 prot_G00816 [chloroplast] + 0.00747528 prot_G01199 [chloroplast] + 0.0106338 prot_G01365 [chloroplast] + 0.0118793 prot_G01589 [chloroplast] + 0.0033811 prot_G01636 [chloroplast] + 0.0266649 prot_G01696 [chloroplast] + 0.0170967 prot_G01731 [chloroplast] + 0.0144323 prot_P56761 [chloroplast] + 0.00342562 prot_P56779 [chloroplast] + 0.00150243 prot_P56781 [chloroplast] + 0.0025454 prot_P56782 [chloroplast] + 0.00239724 prot_P56790 [chloroplast] + 0.00163125 prot_P60129 [chloroplast] + 0.00139477 prot_P61839 [chloroplast] + 0.00161446 prot_P62095 [chloroplast] + 0.00152104 prot_P62100 [chloroplast] + 0.00138054 prot_P62109 [chloroplast] + 0.00172321 prot_P62113 [chloroplast] => O2, oxygen [chloroplast] + 4 H+, proton [thylakoidLumen] + 2 Plastoquinol-9 [chloroplast] | several | 1.10.3.9 | ATTanz_1_CG10300 and ATTanz_1_CG10590 and ATTanz_1_CG11040 and ATTanz_1_CG11450 and ATTanz_1_1G15490 and ATTanz_1_1G42390 and ATTanz_1_1G59910 and ATTanz_1_1G70640 and ATTanz_1_2G14190 and ATTanz_1_2G29960 and ATTanz_1_3G30260 and ATTanz_1_4G14150 and ATTanz_1_5G66040 and AtCg00070 and AtCg00080 and AtCg00220 and AtCg00270 and AtCg00300 and AtCg00550 and AtCg00560 and AtCg00570 and AtCg00580 and AtCg00690 and AtCg00700 | -
photosystem II | 2 H2O, water [chloroplast] + 4 H+, proton [chloroplast] + 4 Photon [chloroplast] + 2 Plastoquinone-9 [chloroplast] + 0.00847227 prot_G00024 [chloroplast] + 0.00585607 prot_G00137 [chloroplast] + 0.00852701 prot_G00232 [chloroplast] + 0.0043989 prot_G00284 [chloroplast] + 0.00411388 prot_G00503 [chloroplast] + 0.00354605 prot_G00579 [chloroplast] + 0.00334461 prot_G00816 [chloroplast] + 0.00747528 prot_G01199 [chloroplast] + 0.0106338 prot_G01365 [chloroplast] + 0.0118793 prot_G01589 [chloroplast] + 0.0170967 prot_G01601 [chloroplast] + 0.0266649 prot_G01696 [chloroplast] + 0.0033811 prot_G01722 [chloroplast] + 0.0144323 prot_P56761 [chloroplast] + 0.00342562 prot_P56779 [chloroplast] + 0.00150243 prot_P56781 [chloroplast] + 0.0025454 prot_P56782 [chloroplast] + 0.00239724 prot_P56790 [chloroplast] + 0.00163125 prot_P60129 [chloroplast] + 0.00139477 prot_P61839 [chloroplast] + 0.00161446 prot_P62095 [chloroplast] + 0.00152104 prot_P62100 [chloroplast] + 0.00138054 prot_P62109 [chloroplast] + 0.00172321 prot_P62113 [chloroplast] => O2, oxygen [chloroplast] + 4 H+, proton [thylakoidLumen] + 2 Plastoquinol-9 [chloroplast] | several | 1.10.3.9 | ATTanz_1_CG10300 and ATTanz_1_CG10590 and ATTanz_1_CG11030 and ATTanz_1_CG11460 and ATTanz_1_1G15490 and ATTanz_1_1G42390 and ATTanz_1_1G59910 and ATTanz_1_1G70640 and ATTanz_1_2G14190 and ATTanz_1_2G29960 and ATTanz_1_3G30260 and ATTanz_1_4G14150 and ATTanz_1_5G66040 and AtCg00070 and AtCg00080 and AtCg00220 and AtCg00270 and AtCg00300 and AtCg00550 and AtCg00560 and AtCg00570 and AtCg00580 and AtCg00690 and AtCg00700 | -
photosystem II | 2 H2O, water [chloroplast] + 4 H+, proton [chloroplast] + 4 Photon [chloroplast] + 2 Plastoquinone-9 [chloroplast] + 0.00847227 prot_G00024 [chloroplast] + 0.00585607 prot_G00137 [chloroplast] + 0.00852701 prot_G00232 [chloroplast] + 0.0043989 prot_G00284 [chloroplast] + 0.00411388 prot_G00503 [chloroplast] + 0.00354605 prot_G00579 [chloroplast] + 0.00334461 prot_G00816 [chloroplast] + 0.00747528 prot_G01199 [chloroplast] + 0.0106338 prot_G01365 [chloroplast] + 0.0170967 prot_G01601 [chloroplast] + 0.0033811 prot_G01684 [chloroplast] + 0.0266649 prot_G01696 [chloroplast] + 0.0118793 prot_G01706 [chloroplast] + 0.0144323 prot_P56761 [chloroplast] + 0.00342562 prot_P56779 [chloroplast] + 0.00150243 prot_P56781 [chloroplast] + 0.0025454 prot_P56782 [chloroplast] + 0.00239724 prot_P56790 [chloroplast] + 0.00163125 prot_P60129 [chloroplast] + 0.00139477 prot_P61839 [chloroplast] + 0.00161446 prot_P62095 [chloroplast] + 0.00152104 prot_P62100 [chloroplast] + 0.00138054 prot_P62109 [chloroplast] + 0.00172321 prot_P62113 [chloroplast] => O2, oxygen [chloroplast] + 4 H+, proton [thylakoidLumen] + 2 Plastoquinol-9 [chloroplast] | several | 1.10.3.9 | ATTanz_1_CG10190 and ATTanz_1_CG10590 and ATTanz_1_CG11030 and ATTanz_1_CG11570 and ATTanz_1_1G15490 and ATTanz_1_1G42390 and ATTanz_1_1G59910 and ATTanz_1_1G70640 and ATTanz_1_2G14190 and ATTanz_1_2G29960 and ATTanz_1_3G30260 and ATTanz_1_4G14150 and ATTanz_1_5G66040 and AtCg00070 and AtCg00080 and AtCg00220 and AtCg00270 and AtCg00300 and AtCg00550 and AtCg00560 and AtCg00570 and AtCg00580 and AtCg00690 and AtCg00700 | -
photosystem II | 2 H2O, water [chloroplast] + 4 H+, proton [chloroplast] + 4 Photon [chloroplast] + 2 Plastoquinone-9 [chloroplast] + 0.00847227 prot_G00024 [chloroplast] + 0.00585607 prot_G00137 [chloroplast] + 0.00852701 prot_G00232 [chloroplast] + 0.0043989 prot_G00284 [chloroplast] + 0.00411388 prot_G00503 [chloroplast] + 0.00354605 prot_G00579 [chloroplast] + 0.00334461 prot_G00816 [chloroplast] + 0.00747528 prot_G01199 [chloroplast] + 0.0106338 prot_G01365 [chloroplast] + 0.0033811 prot_G01722 [chloroplast] + 0.0118793 prot_G01726 [chloroplast] + 0.0170967 prot_G01731 [chloroplast] + 0.014829 prot_G01779 [chloroplast] + 0.0144323 prot_P56761 [chloroplast] + 0.00342562 prot_P56779 [chloroplast] + 0.00150243 prot_P56781 [chloroplast] + 0.0025454 prot_P56782 [chloroplast] + 0.00239724 prot_P56790 [chloroplast] + 0.00163125 prot_P60129 [chloroplast] + 0.00139477 prot_P61839 [chloroplast] + 0.00161446 prot_P62095 [chloroplast] + 0.00152104 prot_P62100 [chloroplast] + 0.00138054 prot_P62109 [chloroplast] + 0.00172321 prot_P62113 [chloroplast] => O2, oxygen [chloroplast] + 4 H+, proton [thylakoidLumen] + 2 Plastoquinol-9 [chloroplast] | several | 1.10.3.9 | ATTanz_1_CG10040 and ATTanz_1_CG10430 and ATTanz_1_CG11450 and ATTanz_1_CG11460 and ATTanz_1_1G15490 and ATTanz_1_1G42390 and ATTanz_1_1G59910 and ATTanz_1_1G70640 and ATTanz_1_2G14190 and ATTanz_1_2G29960 and ATTanz_1_3G30260 and ATTanz_1_4G14150 and ATTanz_1_5G66040 and AtCg00070 and AtCg00080 and AtCg00220 and AtCg00270 and AtCg00300 and AtCg00550 and AtCg00560 and AtCg00570 and AtCg00580 and AtCg00690 and AtCg00700 | -
photosystem II | 2 H2O, water [chloroplast] + 4 H+, proton [chloroplast] + 4 Photon [chloroplast] + 2 Plastoquinone-9 [chloroplast] + 0.00847227 prot_G00024 [chloroplast] + 0.00585607 prot_G00137 [chloroplast] + 0.00852701 prot_G00232 [chloroplast] + 0.0043989 prot_G00284 [chloroplast] + 0.00411388 prot_G00503 [chloroplast] + 0.00354605 prot_G00579 [chloroplast] + 0.00334461 prot_G00816 [chloroplast] + 0.00747528 prot_G01199 [chloroplast] + 0.0106338 prot_G01365 [chloroplast] + 0.0106965 prot_G01588 [chloroplast] + 0.0266649 prot_G01619 [chloroplast] + 0.0033811 prot_G01664 [chloroplast] + 0.0170967 prot_G01673 [chloroplast] + 0.0144323 prot_P56761 [chloroplast] + 0.00342562 prot_P56779 [chloroplast] + 0.00150243 prot_P56781 [chloroplast] + 0.0025454 prot_P56782 [chloroplast] + 0.00239724 prot_P56790 [chloroplast] + 0.00163125 prot_P60129 [chloroplast] + 0.00139477 prot_P61839 [chloroplast] + 0.00161446 prot_P62095 [chloroplast] + 0.00152104 prot_P62100 [chloroplast] + 0.00138054 prot_P62109 [chloroplast] + 0.00172321 prot_P62113 [chloroplast] => O2, oxygen [chloroplast] + 4 H+, proton [thylakoidLumen] + 2 Plastoquinol-9 [chloroplast] | several | 1.10.3.9 | ATTanz_1_CG10360 and ATTanz_1_CG10500 and ATTanz_1_CG11250 and ATTanz_1_CG11260 and ATTanz_1_1G15490 and ATTanz_1_1G42390 and ATTanz_1_1G59910 and ATTanz_1_1G70640 and ATTanz_1_2G14190 and ATTanz_1_2G29960 and ATTanz_1_3G30260 and ATTanz_1_4G14150 and ATTanz_1_5G66040 and AtCg00070 and AtCg00080 and AtCg00220 and AtCg00270 and AtCg00300 and AtCg00550 and AtCg00560 and AtCg00570 and AtCg00580 and AtCg00690 and AtCg00700 | -

Subsystem: Lightreactions